Cardiolipin Biosynthesis CL(18:2(9Z,12Z)/22:5(7Z,10Z,13Z,16Z,19Z)/22:5(7Z,10Z,13Z,16Z,19Z)/18:1(9Z)) (SMP0095000, PW096021)

Organism: Rattus norvegicus
Category: Metabolic

Description:
Cardiolipin (CL) is an important component of the inner mitochondrial membrane where it constitutes about 20% of the total lipid composition. It is essential for the optimal function of numerous enzymes that are involved in mitochondrial energy metabolism (Wikipedia). Cardiolipin biosynthesis occurs mainly in the mitochondria, but there also exists an alternative synthesis route for CDP-diacylglycerol that takes place in the endoplasmic reticulum. This second route may supplement this pathway. All membrane-localized enzymes are coloured dark green in the image. First, dihydroxyacetone phosphate (or glycerone phosphate) from glycolysis is used by the cytosolic enzyme glycerol-3-phosphate dehydrogenase [NAD(+)] to synthesize sn-glycerol 3-phosphate. Second, the mitochondrial outer membrane enzyme glycerol-3-phosphate acyltransferase esterifies an acyl-group to the sn-1 position of sn-glycerol 3-phosphate to form 1-acyl-sn-glycerol 3-phosphate (lysophosphatidic acid or LPA). Third, the enzyme 1-acyl-sn-glycerol-3-phosphate acyltransferase converts LPA into phosphatidic acid (PA or 1,2-diacyl-sn-glycerol 3-phosphate) by esterifying an acyl-group to the sn-2 position of the glycerol backbone. PA is then transferred to the inner mitochondrial membrane to continue cardiolipin synthesis. Fourth, magnesium-dependent phosphatidate cytidylyltransferase catalyzes the conversion of PA into CDP-diacylglycerol. Fifth, CDP-diacylglycerol--glycerol-3-phosphate 3-phosphatidyltransferase synthesizes phosphatidylglycerophosphate (PGP). Sixth, phosphatidylglycerophosphatase and protein-tyrosine phosphatase dephosphorylates PGP to form phosphatidylglycerol (PG). Last, cardiolipin synthase catalyzes the synthesis of cardiolipin by transferring a phosphatidyl group from a second CDP-diacylglycerol to PG. It requires a divalent metal cation cofactor.

Proteins:
Phosphatidate cytidylyltransferase (Cds2, G3V8W2); Phosphatidylglycerophosphatase and protein-tyrosine phosphatase 1 (Ptpmt1, G3V7B6); CDP-diacylglycerol--glycerol-3-phosphate 3-phosphatidyltransferase (Pgs1, D4A5W8); Cardiolipin synthase (CMP-forming) (Crls1, Q5U2V5); Glycerol-3-phosphate dehydrogenase [NAD(+)] (Gpd1l, D3ZAP9); Glycerol-3-phosphate acyltransferase 2, mitochondrial (Gpat2, D3ZI76); 1-acylglycerol-3-phosphate O-acyltransferase 1

Metabolites:
CDP-DG(18:2(9Z,12Z)/22:5(7Z,10Z,13Z,16Z,19Z)); CDP-DG(22:5(7Z,10Z,13Z,16Z,19Z)/18:1(9Z)); CL(18:2(9Z,12Z)/22:5(7Z,10Z,13Z,16Z,19Z)/22:5(7Z,10Z,13Z,16Z,19Z)/18:1(9Z)); Clupanodonoyl-CoA; Coenzyme A; Cytidine monophosphate; Cytidine triphosphate; Dihydroxyacetone phosphate; Glycerol 3-phosphate; Hydrogen Ion; LPA(18:2(9Z,12Z)/0:0); Linoleoyl-CoA; NAD; NADH; PA(18:2(9Z,12Z)/22:5(7Z,10Z,13Z,16Z,19Z)); PG(18:2(9Z,12Z)/22:5(7Z,10Z,13Z,16Z,19Z)); PGP(18:2(9Z,12Z)/22:5(7Z,10Z,13Z,16Z,19Z)); Phosphate; Pyrophosphate; Water

Reactions and transport:
1. NADH + Dihydroxyacetone phosphate + Hydrogen Ion => NAD + Glycerol 3-phosphate; enzyme: Glycerol-3-phosphate dehydrogenase [NAD(+)], cytoplasmic (Gpd1l)
2. Linoleoyl-CoA + Glycerol 3-phosphate => Coenzyme A + LPA(18:2(9Z,12Z)/0:0); enzyme: Glycerol-3-phosphate acyltransferase 2, mitochondrial (Gpat2)
3. Clupanodonoyl-CoA + LPA(18:2(9Z,12Z)/0:0) => Coenzyme A + PA(18:2(9Z,12Z)/22:5(7Z,10Z,13Z,16Z,19Z)); enzyme: 1-acylglycerol-3-phosphate O-acyltransferase 1
4. Transport: PA(18:2(9Z,12Z)/22:5(7Z,10Z,13Z,16Z,19Z)) [Mitochondrial Outer Membrane] => PA(18:2(9Z,12Z)/22:5(7Z,10Z,13Z,16Z,19Z)) [Mitochondrial Inner Membrane]
5. PA(18:2(9Z,12Z)/22:5(7Z,10Z,13Z,16Z,19Z)) + Cytidine triphosphate => CDP-DG(18:2(9Z,12Z)/22:5(7Z,10Z,13Z,16Z,19Z)) + Pyrophosphate; enzyme: Phosphatidate cytidylyltransferase (Cds2); EC 2.7.7.41
6. CDP-DG(18:2(9Z,12Z)/22:5(7Z,10Z,13Z,16Z,19Z)) + Glycerol 3-phosphate => Cytidine monophosphate + PGP(18:2(9Z,12Z)/22:5(7Z,10Z,13Z,16Z,19Z)); enzyme: CDP-diacylglycerol--glycerol-3-phosphate 3-phosphatidyltransferase (Pgs1); EC 2.7.8.5
7. Water + PGP(18:2(9Z,12Z)/22:5(7Z,10Z,13Z,16Z,19Z)) => PG(18:2(9Z,12Z)/22:5(7Z,10Z,13Z,16Z,19Z)) + Phosphate; enzyme: Phosphatidylglycerophosphatase and protein-tyrosine phosphatase 1 (Ptpmt1)
8. PG(18:2(9Z,12Z)/22:5(7Z,10Z,13Z,16Z,19Z)) + CDP-DG(22:5(7Z,10Z,13Z,16Z,19Z)/18:1(9Z)) => Cytidine monophosphate + CL(18:2(9Z,12Z)/22:5(7Z,10Z,13Z,16Z,19Z)/22:5(7Z,10Z,13Z,16Z,19Z)/18:1(9Z)); enzyme: Cardiolipin synthase (CMP-forming) (Crls1)

Linked pathways:
Glycolysis via Dihydroxyacetone phosphate